A KEGG organism pathway
Organism: Mucilaginibacter sp. KACC 22773 (Prokaryotes > Bacteria > Bacteroidota > Mucilaginibacter)
Genes are placed on KEGG's reference pathway by orthology. The organism may not use every step.
Only part of this genome's gene assignments is listed here.

Reactions
Acetyl-CoA <=> Malonyl-CoA. ATP + Acetyl-CoA + HCO3- <=> ADP + Orthophosphate + Malonyl-CoA (R00742, EC 6.4.1.2). Catalysed by acetyl-CoA carboxylase, biotin carboxylase subunit: accC (PQ469_30985); acetyl-CoA carboxylase carboxyl transferase subunit beta: accD (PQ469_13170).

The pathway described above: Fatty acid biosynthesis - Mucilaginibacter sp. KACC 22773
KEGG pathway muk00061
Class: Metabolism > Lipid metabolism
